Pathway: Biosynthesis of secondary metabolites - Acinetobacter vivianii (part 3 of 3)
KEGG pathway aviv01110
Organism: Acinetobacter vivianii (Prokaryotes > Bacteria > other Gammaproteobacteria > Acinetobacter)
Genes are placed on KEGG's reference pathway by orthology. The organism may not use every step.

Further reactions
- Phosphatidate <=> CDP-diacylglycerol. CTP + Phosphatidate <=> Diphosphate + CDP-diacylglycerol (R01799, EC 2.7.7.41). Catalysed by phosphatidate cytidylyltransferase: LF296_08145.
- Phosphatidylcholine <=> 1,2-Diacyl-sn-glycerol. Phosphatidylcholine + H2O <=> 1,2-Diacyl-sn-glycerol + Choline phosphate (R01312, EC 3.1.4.3). Catalysed by phospholipase C: LF296_18140.
- 1,2-Diacyl-sn-glycerol <=> Phosphatidate. ATP + 1,2-Diacyl-sn-glycerol <=> ADP + Phosphatidate (R02240, EC 2.7.1.107). Catalysed by diacylglycerol kinase (ATP): LF296_13960.
- Links Triacylglycerol and 1,2-Diacyl-sn-glycerol. Triacylglycerol + CoA <=> 1,2-Diacyl-sn-glycerol + Acyl-CoA (R02251, EC 2.3.1.20). Catalysed by wax synthase / diacylglycerol O-acyltransferase: LF296_14820.
- Phosphatidylethanolamine <=> 1,2-Diacyl-sn-glycerol. Phosphatidylethanolamine + H2O <=> 1,2-Diacyl-sn-glycerol + Ethanolamine phosphate (R02052, EC 3.1.4.3). Catalysed by phospholipase C: LF296_18140.
- ADP <=> ATP. ATP + NDP <=> ADP + Nucleoside triphosphate (R00331, EC 2.7.4.6). Catalysed by nucleoside-diphosphate kinase: ndk (LF296_15770).
- L-Glutamate 5-semialdehyde <=> L-Glutamyl 5-phosphate. L-Glutamate 5-semialdehyde + Orthophosphate + NADP+ <=> L-Glutamyl 5-phosphate + NADPH + H+ (R03313, EC 1.2.1.41). Catalysed by glutamate-5-semialdehyde dehydrogenase: LF296_02520.
- N-Acetyl-L-glutamate 5-semialdehyde <=> N-Acetyl-L-glutamate 5-phosphate. N-Acetyl-L-glutamate 5-semialdehyde + Orthophosphate + NADP+ <=> N-Acetyl-L-glutamate 5-phosphate + NADPH + H+ (R03443, EC 1.2.1.38). Catalysed by N-acetyl-gamma-glutamyl-phosphate reductase: argC (LF296_09405).
- N-Methylputrescine <=> 1-Methylpyrrolinium. N-Methylputrescine + Oxygen + H+ <=> 1-Methylpyrrolinium + Hydrogen peroxide + Ammonia (R04027, EC 1.4.3.21). Catalysed by primary-amine oxidase: tynA.
- sn-Glycerol 3-phosphate <=> Glycerone phosphate. sn-Glycerol 3-phosphate + NAD+ <=> Glycerone phosphate + NADH + H+ (R00842, EC 1.1.1.94). Catalysed by glycerol-3-phosphate dehydrogenase (NAD(P)+): LF296_07010.
- sn-Glycerol 3-phosphate <=> Glycerone phosphate. sn-Glycerol 3-phosphate + NADP+ <=> Glycerone phosphate + NADPH + H+ (R00844, EC 1.1.1.94). Catalysed by glycerol-3-phosphate dehydrogenase (NAD(P)+): LF296_07010.
- sn-Glycerol 3-phosphate <=> Glycerone phosphate. sn-Glycerol 3-phosphate + FAD <=> Glycerone phosphate + FADH2 (R00848, EC 1.1.5.3). Catalysed by glycerol-3-phosphate dehydrogenase: glpD (LF296_13995).
- sn-Glycerol 3-phosphate <=> 1-Acyl-sn-glycerol 3-phosphate. sn-Glycerol 3-phosphate + Acyl-CoA <=> 1-Acyl-sn-glycerol 3-phosphate + CoA (R00851, EC 2.3.1.15). Catalysed by glycerol-3-phosphate O-acyltransferase: plsB (LF296_01965).
- D-Ribulose 5-phosphate <=> D-Xylulose 5-phosphate (R01529, EC 5.1.3.1). Catalysed by ribulose-phosphate 3-epimerase: rpe (LF296_03795).
- 2-Polyprenyl-6-methoxyphenol <=> 2-Polyprenyl-6-methoxy-1,4-benzoquinone. 2-Polyprenyl-6-methoxyphenol + Oxygen <=> 2-Polyprenyl-6-methoxy-1,4-benzoquinone + H2O (R08773, EC 1.14.13.-). Catalysed by 2-octaprenyl-6-methoxyphenol hydroxylase: ubiH.
- 2-Polyprenyl-6-methoxy-1,4-benzoquinone <=> 2-Polyprenyl-3-methyl-6-methoxy-1,4-benzoquinone. 2-Polyprenyl-6-methoxy-1,4-benzoquinone + S-Adenosyl-L-methionine <=> 2-Polyprenyl-3-methyl-6-methoxy-1,4-benzoquinone + S-Adenosyl-L-homocysteine (R08774). Catalysed by demethylmenaquinone methyltransferase / 2-methoxy-6-polyprenyl-1,4-benzoquinol methylase: ubiE.
- 2-Polyprenyl-3-methyl-6-methoxy-1,4-benzoquinone <=> 2-Polyprenyl-3-methyl-5-hydroxy-6-methoxy-1,4-benzoquinone. 2-Polyprenyl-3-methyl-6-methoxy-1,4-benzoquinone + Reduced acceptor + Oxygen <=> 2-Polyprenyl-3-methyl-5-hydroxy-6-methoxy-1,4-benzoquinone + Acceptor + H2O (R08775, EC 1.14.13.-). Catalysed by 3-demethoxyubiquinol 3-hydroxylase: coq7.
- D-Fructose 1,6-bisphosphate <=> Glycerone phosphate + D-Glyceraldehyde 3-phosphate (R01068, EC 4.1.2.13). Catalysed by fructose-bisphosphate aldolase, class II: fba (LF296_09855).
- D-Glyceraldehyde 3-phosphate <=> Glycerone phosphate (R01015, EC 5.3.1.1). Catalysed by triosephosphate isomerase (TIM): tpiA (LF296_16770).
- D-Glyceraldehyde 3-phosphate <=> 3-Phospho-D-glyceroyl phosphate. D-Glyceraldehyde 3-phosphate + Orthophosphate + NAD+ <=> 3-Phospho-D-glyceroyl phosphate + NADH + H+ (R01061, EC 1.2.1.12). Catalysed by glyceraldehyde 3-phosphate dehydrogenase (phosphorylating): LF296_06435, LF296_13075.
- D-Glyceraldehyde 3-phosphate + D-Fructose 6-phosphate <=> D-Erythrose 4-phosphate + D-Xylulose 5-phosphate. D-Fructose 6-phosphate + D-Glyceraldehyde 3-phosphate <=> D-Erythrose 4-phosphate + D-Xylulose 5-phosphate (R01067, EC 2.2.1.1). Catalysed by transketolase: LF296_05760, LF296_05765, tkt (LF296_07425).
- D-Glyceraldehyde 3-phosphate + Sedoheptulose 7-phosphate <=> D-Xylulose 5-phosphate + D-Ribose 5-phosphate. Sedoheptulose 7-phosphate + D-Glyceraldehyde 3-phosphate <=> D-Ribose 5-phosphate + D-Xylulose 5-phosphate (R01641, EC 2.2.1.1). Catalysed by transketolase: LF296_05760, LF296_05765, tkt.
- D-Ribose 5-phosphate <=> 5-Phospho-alpha-D-ribose 1-diphosphate. ATP + D-Ribose 5-phosphate <=> AMP + 5-Phospho-alpha-D-ribose 1-diphosphate (R01049, EC 2.7.6.1). Catalysed by ribose-phosphate pyrophosphokinase: LF296_04515.
- D-Ribose 5-phosphate <=> D-Ribulose 5-phosphate (R01056, EC 5.3.1.6). Catalysed by ribose 5-phosphate isomerase A: rpiA (LF296_09425).
- D-Glyceraldehyde 3-phosphate + Sedoheptulose 7-phosphate <=> D-Erythrose 4-phosphate + D-Fructose 6-phosphate. Sedoheptulose 7-phosphate + D-Glyceraldehyde 3-phosphate <=> D-Erythrose 4-phosphate + D-Fructose 6-phosphate (R08575, EC 2.2.1.2). Catalysed by transaldolase: tal (LF296_06760).
- D-Fructose 6-phosphate <=> D-Fructose 1,6-bisphosphate. D-Fructose 1,6-bisphosphate + H2O <=> D-Fructose 6-phosphate + Orthophosphate (R00762, EC 3.1.3.11). Catalysed by fructose-1,6-bisphosphatase I: LF296_06000.
- 2-Oxoadipate <=> Glutaryl-CoA. 2-Oxoadipate + CoA + NAD+ <=> Glutaryl-CoA + CO2 + NADH + H+ (R01933, EC 1.2.1.-). Catalysed by dihydrolipoyl dehydrogenase: lpdA; 2-oxoglutarate dehydrogenase E2 component (dihydrolipoamide succinyltransferase): odhB.
- Glutaryl-CoA <=> Crotonoyl-CoA. Glutaryl-CoA + Electron-transferring flavoprotein <=> Crotonoyl-CoA + Reduced electron-transferring flavoprotein + CO2 (R02488, EC 1.3.8.6). Catalysed by glutaryl-CoA dehydrogenase: LF296_17485.
- Indole <=> L-Tryptophan. L-Serine + Indole <=> L-Tryptophan + H2O (R00674, EC 4.2.1.20). Catalysed by tryptophan synthase alpha chain: trpA; tryptophan synthase beta chain: trpB.
- Shikimate <=> 3-Dehydroshikimate. Shikimate + PQQ <=> 3-Dehydroshikimate + PQQH2 (R02415, EC 1.1.5.8). Catalysed by quinate dehydrogenase (quinone): LF296_10810.
- Urea <=> Urea-1-carboxylate. ATP + Urea + HCO3- <=> ADP + Orthophosphate + Urea-1-carboxylate (R00774, EC 6.3.4.6). Catalysed by urea/guanidine carboxylase: uca (LF296_09220).
- Urea-1-carboxylate <=> CO2. Urea-1-carboxylate + H2O <=> 2 CO2 + 2 Ammonia (R00005, EC 3.5.1.54). Catalysed by allophanate hydrolase: atzF (LF296_09225).
- Agmatine <=> N-Carbamoylputrescine. Agmatine + H2O <=> N-Carbamoylputrescine + Ammonia (R01416, EC 3.5.3.12). Catalysed by agmatine deiminase: aguA (LF296_13880).
- Propanoyl-CoA <=> (S)-Methylmalonyl-CoA. ATP + Propanoyl-CoA + HCO3- <=> ADP + Orthophosphate + (S)-Methylmalonyl-CoA (R01859, EC 6.4.1.3). Catalysed by acetyl-CoA/propionyl-CoA/long-chain acyl-CoA carboxylase, biotin carboxylase, biotin carboxyl carrier protein: LF296_12165.
- Prephenate <=> 3-(4-Hydroxyphenyl)pyruvate. Prephenate + NAD+ <=> 3-(4-Hydroxyphenyl)pyruvate + CO2 + NADH + H+ (R01728, EC 1.3.1.12). Catalysed by cyclohexadieny/prephenate dehydrogenase / 3-phosphoshikimate 1-carboxyvinyltransferase: LF296_09950.
- Isocitrate <=> Oxalosuccinate. Isocitrate + NADP+ <=> Oxalosuccinate + NADPH + H+ (R01899, EC 1.1.1.42). Catalysed by isocitrate dehydrogenase: icd (LF296_13720), LF296_13735.
- Oxalosuccinate <=> 2-Oxoglutarate. Oxalosuccinate <=> 2-Oxoglutarate + CO2 (R00268, EC 1.1.1.42). Catalysed by isocitrate dehydrogenase: icd, LF296_13735.
- (S)-Malate <=> Oxaloacetate. (S)-Malate + Quinone <=> Oxaloacetate + Hydroquinone (R00361, EC 1.1.5.4). Catalysed by malate dehydrogenase (quinone): mqo (LF296_03915).
- (S)-Malate <=> Fumarate. (S)-Malate <=> Fumarate + H2O (R01082, EC 4.2.1.2). Catalysed by fumarate hydratase, class I: LF296_02470; fumarate hydratase, class II: fumC (LF296_08070).
- D-Glucose 1-phosphate <=> alpha-D-Glucose 6-phosphate (R00959, EC 5.4.2.2). Catalysed by phosphomannomutase / phosphoglucomutase: LF296_04775.
- alpha-D-Glucose 6-phosphate <=> beta-D-Glucose 6-phosphate (R02739, EC 5.3.1.9). Catalysed by glucose-6-phosphate isomerase: pgi (LF296_17990).
- alpha-D-Glucose 6-phosphate <=> beta-D-Fructose 6-phosphate (R02740, EC 5.3.1.9). Catalysed by glucose-6-phosphate isomerase: pgi.
- alpha-D-Glucose 6-phosphate <=> D-Fructose 6-phosphate (R13199, EC 5.3.1.9). Catalysed by glucose-6-phosphate isomerase: pgi.
- D-Glucose 1-phosphate <=> D-Glucose 6-phosphate (R08639, EC 5.4.2.2). Catalysed by phosphomannomutase / phosphoglucomutase: LF296_04775.
- D-Gluconic acid <=> 6-Phospho-D-gluconate. ATP + D-Gluconic acid <=> ADP + 6-Phospho-D-gluconate (R01737, EC 2.7.1.12). Catalysed by gluconokinase: LF296_02515.
- D-Glucose <=> D-Glucono-1,5-lactone. D-Glucose + Ubiquinone <=> D-Glucono-1,5-lactone + Ubiquinol (R06620, EC 1.1.5.2). Catalysed by quinoprotein glucose dehydrogenase: LF296_15205.
- D-Glucose 6-phosphate <=> D-Fructose 6-phosphate (R00771, EC 5.3.1.9). Catalysed by glucose-6-phosphate isomerase: pgi.
- 1D-myo-Inositol 3-phosphate <=> myo-Inositol. 1D-myo-Inositol 3-phosphate + H2O <=> myo-Inositol + Orthophosphate (R01187, EC 3.1.3.25). Catalysed by myo-inositol-1(or 4)-monophosphatase: LF296_01895.
- L-Homoserine <=> O-Succinyl-L-homoserine. Succinyl-CoA + L-Homoserine <=> CoA + O-Succinyl-L-homoserine (R01777, EC 2.3.1.46). Catalysed by homoserine O-acetyltransferase/O-succinyltransferase: LF296_02420.
- Succinate <=> Succinyl-CoA. ATP + Succinate + CoA <=> ADP + Orthophosphate + Succinyl-CoA (R00405, EC 6.2.1.5). Catalysed by succinyl-CoA synthetase alpha subunit: sucD (LF296_14350); succinyl-CoA synthetase beta subunit: sucC (LF296_14355).
- Succinate <=> Fumarate. Quinone + Succinate <=> Hydroquinone + Fumarate (R02164, EC 1.3.5.1). Catalysed by succinate dehydrogenase flavoprotein subunit: sdhA (LF296_14385); succinate dehydrogenase iron-sulfur subunit: LF296_14380; succinate dehydrogenase cytochrome b subunit: sdhC (LF296_14395); succinate dehydrogenase membrane anchor subunit: sdhD (LF296_14390).
- Succinate <=> Succinyl-CoA. Succinyl-CoA + Acetate <=> Acetyl-CoA + Succinate (R10343, EC 2.8.3.18). Catalysed by succinyl-CoA:acetate CoA-transferase: LF296_01170.
- L-Threonine <=> 2-Oxobutanoate. L-Threonine <=> 2-Oxobutanoate + Ammonia (R00996, EC 4.3.1.19). Catalysed by threonine dehydratase: ilvA.
- beta-Citronellol <=> (R)-(+)-Citronellal. beta-Citronellol + NAD+ <=> (R)-(+)-Citronellal + NADH + H+ (R10125, EC 1.1.1.-). Catalysed by citronellol/citronellal dehydrogenase: LF296_15890.
- Penicillin <=> 6-Aminopenicillanate. Penicillin + H2O <=> Carboxylate + 6-Aminopenicillanate (R02170, EC 3.5.1.11). Catalysed by penicillin G amidase: LF296_05195.
- Fe-coproporphyrin III <=> Coproporphyrin III. Fe-coproporphyrin III + 2 H+ <=> Coproporphyrin III + Fe2+ (R11329, EC 4.99.1.9). Catalysed by protoporphyrin/coproporphyrin ferrochelatase: hemH.
- Aminofructose 6-phosphate <=> Iminoerythrose 4-phosphate. Aminofructose 6-phosphate + D-Ribose 5-phosphate <=> Iminoerythrose 4-phosphate + Sedoheptulose 7-phosphate (R06590, EC 2.2.1.1). Catalysed by transketolase: LF296_05760, LF296_05765, tkt.
- Cadaverine <=> 5-Aminopentanal. Cadaverine + H2O + Oxygen <=> 5-Aminopentanal + Ammonia + Hydrogen peroxide (R06740, EC 1.4.3.21). Catalysed by primary-amine oxidase: tynA.
- AMP <=> ADP. ATP + AMP <=> 2 ADP (R00127, EC 2.7.4.3). Catalysed by adenylate kinase: adk (LF296_13485).
- IMP <=> 1-(5'-Phosphoribosyl)-5-formamido-4-imidazolecarboxamide. IMP + H2O <=> 1-(5'-Phosphoribosyl)-5-formamido-4-imidazolecarboxamide (R01127, EC 3.5.4.10). Catalysed by phosphoribosylaminoimidazolecarboxamide formyltransferase / IMP cyclohydrolase: purH (LF296_06335).
- IMP <=> Xanthosine 5'-phosphate. IMP + NAD+ + H2O <=> Xanthosine 5'-phosphate + NADH + H+ (R01130, EC 1.1.1.205). Catalysed by IMP dehydrogenase: guaB (LF296_00815).
- Xanthosine 5'-phosphate <=> Xanthine. Xanthosine 5'-phosphate + Diphosphate <=> Xanthine + 5-Phospho-alpha-D-ribose 1-diphosphate (R02142, EC 2.4.2.22, 2.4.2.8). Catalysed by hypoxanthine phosphoribosyltransferase: hpt (LF296_18425); xanthine phosphoribosyltransferase: LF296_16050.
- Xanthosine 5'-phosphate <=> Xanthosine. Xanthosine 5'-phosphate + H2O <=> Xanthosine + Orthophosphate (R02719, EC 3.1.3.5). Catalysed by 5'-nucleotidase: LF296_15365; 5'/3'-nucleotidase: surE (LF296_11895).
- Xanthosine <=> Xanthine. Xanthosine + Orthophosphate <=> Xanthine + alpha-D-Ribose 1-phosphate (R02297, EC 2.4.2.1). Catalysed by purine/pyrimidine-nucleoside phosphorylase: LF296_16805.
- L-Asparagine <=> L-Aspartate. L-Asparagine + H2O <=> L-Aspartate + Ammonia (R00485, EC 3.5.1.1). Catalysed by L-asparaginase: LF296_16245.
- Sulfate <=> Adenylyl sulfate. ATP + Sulfate <=> Diphosphate + Adenylyl sulfate (R00529, EC 2.7.7.4). Catalysed by sulfate adenylyltransferase subunit 1: cysN (LF296_12990); sulfate adenylyltransferase subunit 2: cysD (LF296_12995).
- Ethanol <=> Acetaldehyde. Ethanol + NADP+ <=> Acetaldehyde + NADPH + H+ (R00746, EC 1.1.1.2). Catalysed by alcohol/geraniol dehydrogenase (NADP+): LF296_00245.
- Ethanol <=> Acetaldehyde. Ethanol + NAD+ <=> Acetaldehyde + NADH + H+ (R00754, EC 1.1.1.1). Catalysed by alcohol dehydrogenase: LF296_07650, LF296_14465; S-(hydroxymethyl)glutathione dehydrogenase / alcohol dehydrogenase: LF296_09235.
- 5-Phosphoribosylamine <=> 5-Phospho-alpha-D-ribose 1-diphosphate. 5-Phosphoribosylamine + Diphosphate + L-Glutamate <=> L-Glutamine + 5-Phospho-alpha-D-ribose 1-diphosphate + H2O (R01072, EC 2.4.2.14). Catalysed by amidophosphoribosyltransferase: purF (LF296_07040).
- L-Leucine <=> 4-Methyl-2-oxopentanoate. L-Leucine + 2-Oxoglutarate <=> 4-Methyl-2-oxopentanoate + L-Glutamate (R01090, EC 2.6.1.42). Catalysed by branched-chain amino acid aminotransferase: LF296_15565.
- Butanoyl-CoA <=> Crotonoyl-CoA. Butanoyl-CoA + FAD <=> FADH2 + Crotonoyl-CoA (R01175, EC 1.3.8.1, 1.3.8.7). Catalysed by butyryl-CoA dehydrogenase: LF296_17835; acyl-CoA dehydrogenase: LF296_08200, LF296_12260, LF296_15920, LF296_18400.
- Apo-[acyl-carrier protein] <=> Acyl-carrier protein. CoA + Apo-[acyl-carrier protein] <=> Adenosine 3',5'-bisphosphate + Acyl-carrier protein (R01625, EC 2.7.8.7). Catalysed by enterobactin synthetase component D / holo-[acyl-carrier protein] synthase: LF296_08770.
- (S)-3-Hydroxybutanoyl-CoA <=> Acetoacetyl-CoA. (S)-3-Hydroxybutanoyl-CoA + NAD+ <=> Acetoacetyl-CoA + NADH + H+ (R01975, EC 1.1.1.35). Catalysed by 3-hydroxyacyl-CoA dehydrogenase / enoyl-CoA hydratase / 3-hydroxybutyryl-CoA epimerase: LF296_15245; 3-hydroxyacyl-CoA dehydrogenase / enoyl-CoA hydratase / 3-hydroxybutyryl-CoA epimerase / enoyl-CoA isomerase: fadB (LF296_16880).
- N-Acetylornithine <=> N-Acetyl-L-glutamate 5-semialdehyde. N-Acetylornithine + 2-Oxoglutarate <=> N-Acetyl-L-glutamate 5-semialdehyde + L-Glutamate (R02283, EC 2.6.1.11). Catalysed by acetylornithine/N-succinyldiaminopimelate aminotransferase: LF296_09580.
- Long-chain aldehyde <=> Long-chain acyl-CoA. Long-chain aldehyde + CoA + NADP+ <=> Long-chain acyl-CoA + NADPH + H+ (R02620, EC 1.2.1.-). Catalysed by fatty acyl-CoA reductase: LF296_01245.
- Long-chain alcohol <=> Wax ester. Long-chain acyl-CoA + Long-chain alcohol <=> CoA + Wax ester (R13459, EC 2.3.1.75). Catalysed by wax synthase / diacylglycerol O-acyltransferase: LF296_14820.
- (S)-3-Hydroxybutanoyl-CoA <=> Crotonoyl-CoA. (S)-3-Hydroxybutanoyl-CoA <=> Crotonoyl-CoA + H2O (R03026, EC 4.2.1.17). Catalysed by enoyl-CoA hydratase: LF296_08250, LF296_11205, LF296_17830; 3-hydroxyacyl-CoA dehydrogenase / enoyl-CoA hydratase / 3-hydroxybutyryl-CoA epimerase: LF296_15245; 3-hydroxyacyl-CoA dehydrogenase / enoyl-CoA hydratase / 3-hydroxybutyryl-CoA epimerase / enoyl-CoA isomerase: fadB.
- (S)-2-Methylbutanoyl-CoA <=> 2-Methylbut-2-enoyl-CoA. (S)-2-Methylbutanoyl-CoA + Acceptor <=> 2-Methylbut-2-enoyl-CoA + Reduced acceptor (R03172, EC 1.3.8.1, 1.3.8.7). Catalysed by butyryl-CoA dehydrogenase: LF296_17835; acyl-CoA dehydrogenase: LF296_08200, LF296_12260, LF296_15920, LF296_18400.
- 5-Phosphoribosylamine <=> 5'-Phosphoribosylglycinamide. ATP + 5-Phosphoribosylamine + Glycine <=> ADP + Orthophosphate + 5'-Phosphoribosylglycinamide (R04144, EC 6.3.4.13). Catalysed by phosphoribosylamine---glycine ligase: purD (LF296_06330).
- 5'-Phosphoribosylglycinamide <=> 5'-Phosphoribosyl-N-formylglycinamide. 10-Formyltetrahydrofolate + 5'-Phosphoribosylglycinamide <=> Tetrahydrofolate + 5'-Phosphoribosyl-N-formylglycinamide (R04325, EC 2.1.2.2). Catalysed by phosphoribosylglycinamide formyltransferase 1: purN (LF296_05945).
- 5'-Phosphoribosyl-N-formylglycinamide <=> 2-(Formamido)-N1-(5'-phosphoribosyl)acetamidine. ATP + 5'-Phosphoribosyl-N-formylglycinamide + L-Glutamine + H2O <=> ADP + Orthophosphate + 2-(Formamido)-N1-(5'-phosphoribosyl)acetamidine + L-Glutamate (R04463, EC 6.3.5.3). Catalysed by phosphoribosylformylglycinamidine synthase: purL (LF296_06065).
- 2-(Formamido)-N1-(5'-phosphoribosyl)acetamidine <=> Aminoimidazole ribotide. ATP + 2-(Formamido)-N1-(5'-phosphoribosyl)acetamidine <=> ADP + Orthophosphate + Aminoimidazole ribotide (R04208, EC 6.3.3.1). Catalysed by phosphoribosylformylglycinamidine cyclo-ligase: purM (LF296_05950).
- Aminoimidazole ribotide <=> 5-Carboxyamino-1-(5-phospho-D-ribosyl)imidazole. ATP + Aminoimidazole ribotide + HCO3- <=> ADP + Orthophosphate + 5-Carboxyamino-1-(5-phospho-D-ribosyl)imidazole (R07404, EC 6.3.4.18). Catalysed by 5-(carboxyamino)imidazole ribonucleotide synthase: LF296_18365.
- 5-Carboxyamino-1-(5-phospho-D-ribosyl)imidazole <=> 1-(5-Phospho-D-ribosyl)-5-amino-4-imidazolecarboxylate (R07405, EC 5.4.99.18). Catalysed by 5-(carboxyamino)imidazole ribonucleotide mutase: purE (LF296_18370).
- 1-(5-Phospho-D-ribosyl)-5-amino-4-imidazolecarboxylate <=> 1-(5'-Phosphoribosyl)-5-amino-4-(N-succinocarboxamide)-imidazole. ATP + 1-(5-Phospho-D-ribosyl)-5-amino-4-imidazolecarboxylate + L-Aspartate <=> ADP + Orthophosphate + 1-(5'-Phosphoribosyl)-5-amino-4-(N-succinocarboxamide)-imidazole (R04591, EC 6.3.2.6). Catalysed by phosphoribosylaminoimidazole-succinocarboxamide synthase: LF296_00315.
- 1-(5'-Phosphoribosyl)-5-amino-4-(N-succinocarboxamide)-imidazole <=> 1-(5'-Phosphoribosyl)-5-amino-4-imidazolecarboxamide. 1-(5'-Phosphoribosyl)-5-amino-4-(N-succinocarboxamide)-imidazole <=> Fumarate + 1-(5'-Phosphoribosyl)-5-amino-4-imidazolecarboxamide (R04559, EC 4.3.2.2). Catalysed by adenylosuccinate lyase: purB (LF296_11945).
- 1-(5'-Phosphoribosyl)-5-amino-4-imidazolecarboxamide <=> 1-(5'-Phosphoribosyl)-5-formamido-4-imidazolecarboxamide. 10-Formyltetrahydrofolate + 1-(5'-Phosphoribosyl)-5-amino-4-imidazolecarboxamide <=> Tetrahydrofolate + 1-(5'-Phosphoribosyl)-5-formamido-4-imidazolecarboxamide (R04560, EC 2.1.2.3). Catalysed by phosphoribosylaminoimidazolecarboxamide formyltransferase / IMP cyclohydrolase: purH.
- 5'-Phosphoribosylglycinamide <=> 5'-Phosphoribosyl-N-formylglycinamide. Formate + ATP + 5'-Phosphoribosylglycinamide <=> ADP + Orthophosphate + 5'-Phosphoribosyl-N-formylglycinamide (R06974, EC 6.3.1.21). Catalysed by phosphoribosylglycinamide formyltransferase 2: purT (LF296_07180).
- (2S,3S)-3-Hydroxy-2-methylbutanoyl-CoA <=> 2-Methylacetoacetyl-CoA. (2S,3S)-3-Hydroxy-2-methylbutanoyl-CoA + NAD+ <=> 2-Methylacetoacetyl-CoA + NADH + H+ (R04203, EC 1.1.1.35). Catalysed by 3-hydroxyacyl-CoA dehydrogenase / enoyl-CoA hydratase / 3-hydroxybutyryl-CoA epimerase: LF296_15245; 3-hydroxyacyl-CoA dehydrogenase / enoyl-CoA hydratase / 3-hydroxybutyryl-CoA epimerase / enoyl-CoA isomerase: fadB.
- (2S,3S)-3-Hydroxy-2-methylbutanoyl-CoA <=> 2-Methylbut-2-enoyl-CoA. (2S,3S)-3-Hydroxy-2-methylbutanoyl-CoA <=> 2-Methylbut-2-enoyl-CoA + H2O (R04204, EC 4.2.1.17). Catalysed by enoyl-CoA hydratase: LF296_08250, LF296_11205, LF296_17830; 3-hydroxyacyl-CoA dehydrogenase / enoyl-CoA hydratase / 3-hydroxybutyryl-CoA epimerase: LF296_15245; 3-hydroxyacyl-CoA dehydrogenase / enoyl-CoA hydratase / 3-hydroxybutyryl-CoA epimerase / enoyl-CoA isomerase: fadB.
- 2-Octaprenyl-6-methoxy-1,4-benzoquinone <=> 2-Octaprenyl-3-methyl-6-methoxy-1,4-benzoquinone. 2-Octaprenyl-6-methoxy-1,4-benzoquinone + S-Adenosyl-L-methionine <=> 2-Octaprenyl-3-methyl-6-methoxy-1,4-benzoquinone + S-Adenosyl-L-homocysteine (R04990). Catalysed by demethylmenaquinone methyltransferase / 2-methoxy-6-polyprenyl-1,4-benzoquinol methylase: ubiE.
- 2-Octaprenyl-3-methyl-5-hydroxy-6-methoxy-1,4-benzoquinone <=> Ubiquinone-8. 2-Octaprenyl-3-methyl-5-hydroxy-6-methoxy-1,4-benzoquinone + S-Adenosyl-L-methionine <=> Ubiquinone-8 + S-Adenosyl-L-homocysteine (R05614, EC 2.1.1.64). Catalysed by 2-polyprenyl-6-hydroxyphenyl methylase / 3-demethylubiquinone-9 3-methyltransferase: ubiG.
- Very-long-chain acyl-CoA <=> Very-long-chain alpha-carboxyacyl-CoA. ATP + Very-long-chain acyl-CoA + HCO3- <=> ADP + Orthophosphate + Very-long-chain alpha-carboxyacyl-CoA (R13256, EC 6.4.1.-). Catalysed by acetyl-CoA/propionyl-CoA/long-chain acyl-CoA carboxylase, biotin carboxylase, biotin carboxyl carrier protein: LF296_12165.
- UDP-glucose <=> D-Glucose 1-phosphate. UTP + D-Glucose 1-phosphate <=> Diphosphate + UDP-glucose (R00289, EC 2.7.7.9). Catalysed by UTP--glucose-1-phosphate uridylyltransferase: galU (LF296_18000).
- UDP-glucose <=> alpha,alpha'-Trehalose 6-phosphate. UDP-glucose + alpha-D-Glucose 6-phosphate <=> UDP + alpha,alpha'-Trehalose 6-phosphate (R02737, EC 2.4.1.15). Catalysed by trehalose 6-phosphate synthase: LF296_07980.
- alpha,alpha'-Trehalose 6-phosphate <=> alpha,alpha-Trehalose. alpha,alpha'-Trehalose 6-phosphate + H2O <=> alpha,alpha-Trehalose + Orthophosphate (R02778, EC 3.1.3.12). Catalysed by trehalose 6-phosphate phosphatase: otsB (LF296_07985).
- Enzyme N6-(dihydrolipoyl)lysine + NAD+ <=> Enzyme N6-(lipoyl)lysine + NADH + H+ (R07618, EC 1.8.1.4). Catalysed by dihydrolipoyl dehydrogenase: lpdA.

Modules complete in this genome
- Valine/isoleucine biosynthesis, pyruvate => valine / 2-oxobutanoate => isoleucine (M00019)
- Cysteine biosynthesis, serine => cysteine (M00021)
- Shikimate pathway, phosphoenolpyruvate + erythrose-4P => chorismate (M00022)
- Tryptophan biosynthesis, chorismate => tryptophan (M00023)
- Phenylalanine biosynthesis, chorismate => phenylpyruvate => phenylalanine (M00024)
- Histidine biosynthesis, PRPP => histidine (M00026)
- Tyrosine biosynthesis, chorismate => arogenate => tyrosine (M00040)
- Glyoxylate cycle (M00012)
- Pantothenate biosynthesis, valine/L-aspartate => pantothenate (M00119)
- Threonine biosynthesis, aspartate => homoserine => threonine (M00018)
- Heme biosynthesis, plants and bacteria, glutamate => heme (M00121)
- Leucine biosynthesis, 2-oxoisovalerate => 2-oxoisocaproate (M00432)
- Siroheme biosynthesis, glutamyl-tRNA => siroheme (M00846)

Related pathways
- Glycolysis / Gluconeogenesis; Citrate cycle (TCA cycle); Pentose phosphate pathway; Ascorbate and aldarate metabolism; Mycolic acid biosynthesis; Ubiquinone and other terpenoid-quinone biosynthesis; Arginine biosynthesis; Purine metabolism; Alanine, aspartate and glutamate metabolism; Glycine, serine and threonine metabolism; Monobactam biosynthesis; Cysteine and methionine metabolism; Valine, leucine and isoleucine degradation; Valine, leucine and isoleucine biosynthesis; Lysine biosynthesis; Carbapenem biosynthesis; Histidine metabolism; Tryptophan metabolism; Phenylalanine, tyrosine and tryptophan biosynthesis; Novobiocin biosynthesis; Phosphonate and phosphinate metabolism; Cyanoamino acid metabolism; Starch and sucrose metabolism; Streptomycin biosynthesis; Glycerophospholipid metabolism; alpha-Linolenic acid metabolism; Glyoxylate and dicarboxylate metabolism; Butanoate metabolism; Riboflavin metabolism; Pantothenate and CoA biosynthesis; Porphyrin metabolism; Terpenoid backbone biosynthesis; Biosynthesis of various alkaloids; Biosynthesis of various other secondary metabolites; Biosynthesis of various plant secondary metabolites; Biosynthesis of siderophore group nonribosomal peptides
